A KEGG organism pathway
Organism: Anopheles stephensi (Asian malaria mosquito) (Eukaryotes > Animals > Insects > Diptera)
Genes are placed on KEGG's reference pathway by orthology. The organism may not use every step.

## Reaction sequence 1
1. Acetyl-[acyl-carrier protein] + Malonyl-[acyl-carrier protein] => Acetoacetyl-[acp]. Acetyl-[acyl-carrier protein] + Malonyl-[acyl-carrier protein] <=> Acetoacetyl-[acp] + CO2 + Acyl-carrier protein (R04355, EC 2.3.1.179, 2.3.1.85). Catalysed by fatty acid synthase, animal type: FASN3 (118506620), FASN1 (118512534), 118514284, 118514285; 3-oxoacyl-[acyl-carrier-protein] synthase II: 118503254.
2. Acetoacetyl-[acp] => (3R)-3-Hydroxybutanoyl-[acyl-carrier protein]. (3R)-3-Hydroxybutanoyl-[acyl-carrier protein] + NADP+ <=> Acetoacetyl-[acp] + NADPH + H+ (R04533, EC 2.3.1.85). Catalysed by fatty acid synthase, animal type: FASN3, FASN1, 118514284, 118514285.
3. (3R)-3-Hydroxybutanoyl-[acyl-carrier protein] => But-2-enoyl-[acyl-carrier protein]. (3R)-3-Hydroxybutanoyl-[acyl-carrier protein] <=> But-2-enoyl-[acyl-carrier protein] + H2O (R04428, EC 2.3.1.85). Catalysed by fatty acid synthase, animal type: FASN3, FASN1, 118514284, 118514285.
4. But-2-enoyl-[acyl-carrier protein] => Butyryl-[acp]. Butyryl-[acp] + NADP+ <=> But-2-enoyl-[acyl-carrier protein] + NADPH + H+ (R04430, EC 2.3.1.85, 1.3.1.-). Catalysed by fatty acid synthase, animal type: FASN3, FASN1, 118514284, 118514285; mitochondrial enoyl-[acyl-carrier protein] reductase / trans-2-enoyl-CoA reductase: 118507408.
5. Butyryl-[acp] + Malonyl-[acyl-carrier protein] => 3-Oxohexanoyl-[acp]. Butyryl-[acp] + Malonyl-[acyl-carrier protein] <=> 3-Oxohexanoyl-[acp] + CO2 + Acyl-carrier protein (R04952, EC 2.3.1.179, 2.3.1.85). Catalysed by fatty acid synthase, animal type: FASN3, FASN1, 118514284, 118514285; 3-oxoacyl-[acyl-carrier-protein] synthase II: 118503254.
6. 3-Oxohexanoyl-[acp] => (3R)-3-Hydroxyhexanoyl-[acyl-carrier protein]. (3R)-3-Hydroxyhexanoyl-[acyl-carrier protein] + NADP+ <=> 3-Oxohexanoyl-[acp] + NADPH + H+ (R04953, EC 2.3.1.85). Catalysed by fatty acid synthase, animal type: FASN3, FASN1, 118514284, 118514285.
7. (3R)-3-Hydroxyhexanoyl-[acyl-carrier protein] => trans-Hex-2-enoyl-[acp]. (3R)-3-Hydroxyhexanoyl-[acyl-carrier protein] <=> trans-Hex-2-enoyl-[acp] + H2O (R04954, EC 2.3.1.85). Catalysed by fatty acid synthase, animal type: FASN3, FASN1, 118514284, 118514285.
8. trans-Hex-2-enoyl-[acp] => Hexanoyl-[acp]. Hexanoyl-[acp] + NADP+ <=> trans-Hex-2-enoyl-[acp] + NADPH + H+ (R04956, EC 2.3.1.85, 1.3.1.-). Catalysed by fatty acid synthase, animal type: FASN3, FASN1, 118514284, 118514285; mitochondrial enoyl-[acyl-carrier protein] reductase / trans-2-enoyl-CoA reductase: 118507408.
9. Hexanoyl-[acp] + Malonyl-[acyl-carrier protein] => 3-Oxooctanoyl-[acp]. Hexanoyl-[acp] + Malonyl-[acyl-carrier protein] <=> 3-Oxooctanoyl-[acp] + CO2 + Acyl-carrier protein (R04957, EC 2.3.1.179, 2.3.1.85). Catalysed by fatty acid synthase, animal type: FASN3, FASN1, 118514284, 118514285; 3-oxoacyl-[acyl-carrier-protein] synthase II: 118503254.
10. 3-Oxooctanoyl-[acp] => (3R)-3-Hydroxyoctanoyl-[acyl-carrier protein]. (3R)-3-Hydroxyoctanoyl-[acyl-carrier protein] + NADP+ <=> 3-Oxooctanoyl-[acp] + NADPH + H+ (R04536, EC 2.3.1.85). Catalysed by fatty acid synthase, animal type: FASN3, FASN1, 118514284, 118514285.
11. (3R)-3-Hydroxyoctanoyl-[acyl-carrier protein] => trans-Oct-2-enoyl-[acp]. (3R)-3-Hydroxyoctanoyl-[acyl-carrier protein] <=> trans-Oct-2-enoyl-[acp] + H2O (R04537, EC 2.3.1.85). Catalysed by fatty acid synthase, animal type: FASN3, FASN1, 118514284, 118514285.
12. trans-Oct-2-enoyl-[acp] => Octanoyl-[acp]. Octanoyl-[acp] + NADP+ <=> trans-Oct-2-enoyl-[acp] + NADPH + H+ (R04959, EC 2.3.1.85, 1.3.1.-). Catalysed by fatty acid synthase, animal type: FASN3, FASN1, 118514284, 118514285; mitochondrial enoyl-[acyl-carrier protein] reductase / trans-2-enoyl-CoA reductase: 118507408.
13. Octanoyl-[acp] + Malonyl-[acyl-carrier protein] => 3-Oxodecanoyl-[acp]. Octanoyl-[acp] + Malonyl-[acyl-carrier protein] <=> 3-Oxodecanoyl-[acp] + CO2 + Acyl-carrier protein (R04960, EC 2.3.1.179, 2.3.1.85). Catalysed by fatty acid synthase, animal type: FASN3, FASN1, 118514284, 118514285; 3-oxoacyl-[acyl-carrier-protein] synthase II: 118503254.
14. 3-Oxodecanoyl-[acp] => (3R)-3-Hydroxydecanoyl-[acyl-carrier protein]. (3R)-3-Hydroxydecanoyl-[acyl-carrier protein] + NADP+ <=> 3-Oxodecanoyl-[acp] + NADPH (R04534, EC 2.3.1.85). Catalysed by fatty acid synthase, animal type: FASN3, FASN1, 118514284, 118514285.
15. (3R)-3-Hydroxydecanoyl-[acyl-carrier protein] => trans-Dec-2-enoyl-[acp]. (3R)-3-Hydroxydecanoyl-[acyl-carrier protein] <=> trans-Dec-2-enoyl-[acp] + H2O (R04535, EC 2.3.1.85). Catalysed by fatty acid synthase, animal type: FASN3, FASN1, 118514284, 118514285.
16. trans-Dec-2-enoyl-[acp] => Decanoyl-[acp]. Decanoyl-[acp] + NADP+ <=> trans-Dec-2-enoyl-[acp] + NADPH + H+ (R04962, EC 2.3.1.85, 1.3.1.-). Catalysed by fatty acid synthase, animal type: FASN3, FASN1, 118514284, 118514285; mitochondrial enoyl-[acyl-carrier protein] reductase / trans-2-enoyl-CoA reductase: 118507408.
17. Decanoyl-[acp] + Malonyl-[acyl-carrier protein] => 3-Oxododecanoyl-[acp]. Decanoyl-[acp] + Malonyl-[acyl-carrier protein] <=> 3-Oxododecanoyl-[acp] + CO2 + Acyl-carrier protein (R04963, EC 2.3.1.179, 2.3.1.85). Catalysed by fatty acid synthase, animal type: FASN3, FASN1, 118514284, 118514285; 3-oxoacyl-[acyl-carrier-protein] synthase II: 118503254.
18. 3-Oxododecanoyl-[acp] => (3R)-3-Hydroxydodecanoyl-[acyl-carrier protein]. (3R)-3-Hydroxydodecanoyl-[acyl-carrier protein] + NADP+ <=> 3-Oxododecanoyl-[acp] + NADPH + H+ (R04964, EC 2.3.1.85). Catalysed by fatty acid synthase, animal type: FASN3, FASN1, 118514284, 118514285.
19. (3R)-3-Hydroxydodecanoyl-[acyl-carrier protein] => trans-Dodec-2-enoyl-[acp]. (3R)-3-Hydroxydodecanoyl-[acyl-carrier protein] <=> trans-Dodec-2-enoyl-[acp] + H2O (R04965, EC 2.3.1.85). Catalysed by fatty acid synthase, animal type: FASN3, FASN1, 118514284, 118514285.
20. trans-Dodec-2-enoyl-[acp] => Dodecanoyl-[acyl-carrier protein]. Dodecanoyl-[acyl-carrier protein] + NADP+ <=> trans-Dodec-2-enoyl-[acp] + NADPH + H+ (R04725, EC 2.3.1.85, 1.3.1.-). Catalysed by fatty acid synthase, animal type: FASN3, FASN1, 118514284, 118514285; mitochondrial enoyl-[acyl-carrier protein] reductase / trans-2-enoyl-CoA reductase: 118507408.
21. Dodecanoyl-[acyl-carrier protein] + Malonyl-[acyl-carrier protein] => 3-Oxotetradecanoyl-[acp]. Dodecanoyl-[acyl-carrier protein] + Malonyl-[acyl-carrier protein] <=> 3-Oxotetradecanoyl-[acp] + CO2 + Acyl-carrier protein (R04726, EC 2.3.1.179, 2.3.1.85). Catalysed by fatty acid synthase, animal type: FASN3, FASN1, 118514284, 118514285; 3-oxoacyl-[acyl-carrier-protein] synthase II: 118503254.
22. 3-Oxotetradecanoyl-[acp] => (3R)-3-Hydroxytetradecanoyl-[acyl-carrier protein]. (3R)-3-Hydroxytetradecanoyl-[acyl-carrier protein] + NADP+ <=> 3-Oxotetradecanoyl-[acp] + NADPH + H+ (R04566, EC 2.3.1.85). Catalysed by fatty acid synthase, animal type: FASN3, FASN1, 118514284, 118514285.
23. (3R)-3-Hydroxytetradecanoyl-[acyl-carrier protein] => trans-Tetradec-2-enoyl-[acp]. (3R)-3-Hydroxytetradecanoyl-[acyl-carrier protein] <=> trans-Tetradec-2-enoyl-[acp] + H2O (R04568, EC 2.3.1.85). Catalysed by fatty acid synthase, animal type: FASN3, FASN1, 118514284, 118514285.
24. trans-Tetradec-2-enoyl-[acp] => Tetradecanoyl-[acp]. Tetradecanoyl-[acp] + NADP+ <=> trans-Tetradec-2-enoyl-[acp] + NADPH + H+ (R04967, EC 2.3.1.85, 1.3.1.-). Catalysed by fatty acid synthase, animal type: FASN3, FASN1, 118514284, 118514285; mitochondrial enoyl-[acyl-carrier protein] reductase / trans-2-enoyl-CoA reductase: 118507408.
25. Tetradecanoyl-[acp] + Malonyl-[acyl-carrier protein] => 3-Oxohexadecanoyl-[acp]. Tetradecanoyl-[acp] + Malonyl-[acyl-carrier protein] <=> 3-Oxohexadecanoyl-[acp] + CO2 + Acyl-carrier protein (R04968, EC 2.3.1.179, 2.3.1.85). Catalysed by fatty acid synthase, animal type: FASN3, FASN1, 118514284, 118514285; 3-oxoacyl-[acyl-carrier-protein] synthase II: 118503254.
26. 3-Oxohexadecanoyl-[acp] => (3R)-3-Hydroxypalmitoyl-[acyl-carrier protein]. (3R)-3-Hydroxypalmitoyl-[acyl-carrier protein] + NADP+ <=> 3-Oxohexadecanoyl-[acp] + NADPH + H+ (R04543, EC 2.3.1.85). Catalysed by fatty acid synthase, animal type: FASN3, FASN1, 118514284, 118514285.
27. (3R)-3-Hydroxypalmitoyl-[acyl-carrier protein] => trans-Hexadec-2-enoyl-[acp]. (3R)-3-Hydroxypalmitoyl-[acyl-carrier protein] <=> trans-Hexadec-2-enoyl-[acp] + H2O (R04544, EC 2.3.1.85). Catalysed by fatty acid synthase, animal type: FASN3, FASN1, 118514284, 118514285.
28. trans-Hexadec-2-enoyl-[acp] => Hexadecanoyl-[acp]. Hexadecanoyl-[acp] + NADP+ <=> trans-Hexadec-2-enoyl-[acp] + NADPH + H+ (R04970, EC 2.3.1.85, 1.3.1.-). Catalysed by fatty acid synthase, animal type: FASN3, FASN1, 118514284, 118514285; mitochondrial enoyl-[acyl-carrier protein] reductase / trans-2-enoyl-CoA reductase: 118507408.

## Reaction sequence 2 (genes listed for only part of it)
1. Palmitoyl-CoA => trans-Hexadec-2-enoyl-CoA. Palmitoyl-CoA + FAD <=> trans-Hexadec-2-enoyl-CoA + FADH2 (R01279, EC 1.3.3.6, 1.3.8.7, 1.3.8.9). Catalysed by acyl-CoA oxidase: 118503389, 118503390, 118508200, 118513835, Acox3 (118513926); acyl-CoA dehydrogenase: 118512759, 118516367; very long chain acyl-CoA dehydrogenase: 118511710, 118511711, 118511712, 118511713.
2. trans-Hexadec-2-enoyl-CoA <=> (S)-3-Hydroxyhexadecanoyl-CoA. (S)-3-Hydroxyhexadecanoyl-CoA <=> trans-Hexadec-2-enoyl-CoA + H2O (R04738, EC 4.2.1.17). Catalysed by enoyl-CoA hydratase: Echs1 (118507410); enoyl-CoA hydratase / long-chain 3-hydroxyacyl-CoA dehydrogenase: Mtpalpha (118513924).
3. (S)-3-Hydroxyhexadecanoyl-CoA <=> 3-Oxopalmitoyl-CoA. (S)-3-Hydroxyhexadecanoyl-CoA + NAD+ <=> 3-Oxopalmitoyl-CoA + NADH + H+ (R04737, EC 1.1.1.211). Catalysed by enoyl-CoA hydratase / long-chain 3-hydroxyacyl-CoA dehydrogenase: Mtpalpha.
4. 3-Oxopalmitoyl-CoA <=> Tetradecanoyl-CoA + Acetyl-CoA. Tetradecanoyl-CoA + Acetyl-CoA <=> CoA + 3-Oxopalmitoyl-CoA (R03991, EC 2.3.1.16). Catalysed by acetyl-CoA acyltransferase 2: yip2 (118509920); acetyl-CoA acyltransferase: Mtpbeta (118507413).
5. Tetradecanoyl-CoA => trans-Tetradec-2-enoyl-CoA. Tetradecanoyl-CoA + FAD <=> trans-Tetradec-2-enoyl-CoA + FADH2 (R03990, EC 1.3.3.6, 1.3.8.7, 1.3.8.9). Catalysed by acyl-CoA oxidase: 118503389, 118503390, 118508200, 118513835, Acox3; acyl-CoA dehydrogenase: 118512759, 118516367; very long chain acyl-CoA dehydrogenase: 118511710, 118511711, 118511712, 118511713.
6. trans-Tetradec-2-enoyl-CoA <=> (S)-3-Hydroxytetradecanoyl-CoA. (S)-3-Hydroxytetradecanoyl-CoA <=> trans-Tetradec-2-enoyl-CoA + H2O (R04740, EC 4.2.1.17). Catalysed by enoyl-CoA hydratase: Echs1; enoyl-CoA hydratase / long-chain 3-hydroxyacyl-CoA dehydrogenase: Mtpalpha.
7. (S)-3-Hydroxytetradecanoyl-CoA <=> 3-Oxotetradecanoyl-CoA. (S)-3-Hydroxytetradecanoyl-CoA + NAD+ <=> 3-Oxotetradecanoyl-CoA + NADH (R04739, EC 1.1.1.211). Catalysed by enoyl-CoA hydratase / long-chain 3-hydroxyacyl-CoA dehydrogenase: Mtpalpha.
8. 3-Oxotetradecanoyl-CoA <=> Lauroyl-CoA + Acetyl-CoA. Lauroyl-CoA + Acetyl-CoA <=> CoA + 3-Oxotetradecanoyl-CoA (R03858, EC 2.3.1.16). Catalysed by acetyl-CoA acyltransferase 2: yip2; acetyl-CoA acyltransferase: Mtpbeta.
9. Lauroyl-CoA => 2-trans-Dodecenoyl-CoA. Lauroyl-CoA + FAD <=> 2-trans-Dodecenoyl-CoA + FADH2 (R03857, EC 1.3.3.6, 1.3.8.7). Catalysed by acyl-CoA oxidase: 118503389, 118503390, 118508200, 118513835, Acox3; acyl-CoA dehydrogenase: 118512759, 118516367.
10. 2-trans-Dodecenoyl-CoA <=> (S)-3-Hydroxydodecanoyl-CoA. (S)-3-Hydroxydodecanoyl-CoA <=> 2-trans-Dodecenoyl-CoA + H2O (R04170, EC 4.2.1.17). Catalysed by enoyl-CoA hydratase: Echs1; enoyl-CoA hydratase / long-chain 3-hydroxyacyl-CoA dehydrogenase: Mtpalpha.
11. (S)-3-Hydroxydodecanoyl-CoA <=> 3-Oxododecanoyl-CoA. (S)-3-Hydroxydodecanoyl-CoA + NAD+ <=> 3-Oxododecanoyl-CoA + NADH + H+ (R04741, EC 1.1.1.211). Catalysed by enoyl-CoA hydratase / long-chain 3-hydroxyacyl-CoA dehydrogenase: Mtpalpha.
12. 3-Oxododecanoyl-CoA <=> Decanoyl-CoA + Acetyl-CoA. Decanoyl-CoA + Acetyl-CoA <=> CoA + 3-Oxododecanoyl-CoA (R04742, EC 2.3.1.16). Catalysed by acetyl-CoA acyltransferase 2: yip2; acetyl-CoA acyltransferase: Mtpbeta.
13. Decanoyl-CoA => trans-Dec-2-enoyl-CoA. Decanoyl-CoA + FAD <=> trans-Dec-2-enoyl-CoA + FADH2 (R04754, EC 1.3.3.6, 1.3.8.7). Catalysed by acyl-CoA oxidase: 118503389, 118503390, 118508200, 118513835, Acox3; acyl-CoA dehydrogenase: 118512759, 118516367.
14. trans-Dec-2-enoyl-CoA <=> (S)-Hydroxydecanoyl-CoA. (S)-Hydroxydecanoyl-CoA <=> trans-Dec-2-enoyl-CoA + H2O (R04744, EC 4.2.1.17). Catalysed by enoyl-CoA hydratase: Echs1; enoyl-CoA hydratase / long-chain 3-hydroxyacyl-CoA dehydrogenase: Mtpalpha.
15. (S)-Hydroxydecanoyl-CoA <=> 3-Oxodecanoyl-CoA. (S)-Hydroxydecanoyl-CoA + NAD+ <=> 3-Oxodecanoyl-CoA + NADH + H+ (R04743, EC 1.1.1.211). Catalysed by enoyl-CoA hydratase / long-chain 3-hydroxyacyl-CoA dehydrogenase: Mtpalpha.
16. 3-Oxodecanoyl-CoA <=> Octanoyl-CoA + Acetyl-CoA. Octanoyl-CoA + Acetyl-CoA <=> CoA + 3-Oxodecanoyl-CoA (R03778, EC 2.3.1.16). Catalysed by acetyl-CoA acyltransferase 2: yip2; acetyl-CoA acyltransferase: Mtpbeta.
17. Octanoyl-CoA => trans-Oct-2-enoyl-CoA. Octanoyl-CoA + FAD <=> trans-Oct-2-enoyl-CoA + FADH2 (R03777, EC 1.3.3.6, 1.3.8.7). Catalysed by acyl-CoA oxidase: 118503389, 118503390, 118508200, 118513835, Acox3; acyl-CoA dehydrogenase: 118512759, 118516367.
18. trans-Oct-2-enoyl-CoA <=> (S)-3-Hydroxyoctanoyl-CoA. (S)-3-Hydroxyoctanoyl-CoA <=> trans-Oct-2-enoyl-CoA + H2O (R04746, EC 4.2.1.17). Catalysed by enoyl-CoA hydratase: Echs1; enoyl-CoA hydratase / long-chain 3-hydroxyacyl-CoA dehydrogenase: Mtpalpha.
19. (S)-3-Hydroxyoctanoyl-CoA <=> 3-Oxooctanoyl-CoA. (S)-3-Hydroxyoctanoyl-CoA + NAD+ <=> 3-Oxooctanoyl-CoA + NADH + H+ (R04745, EC 1.1.1.211). Catalysed by enoyl-CoA hydratase / long-chain 3-hydroxyacyl-CoA dehydrogenase: Mtpalpha.
20. 3-Oxooctanoyl-CoA <=> Hexanoyl-CoA + Acetyl-CoA. Hexanoyl-CoA + Acetyl-CoA <=> CoA + 3-Oxooctanoyl-CoA (R04747, EC 2.3.1.16). Catalysed by acetyl-CoA acyltransferase 2: yip2; acetyl-CoA acyltransferase: Mtpbeta.
21. Hexanoyl-CoA => trans-Hex-2-enoyl-CoA. Hexanoyl-CoA + FAD <=> trans-Hex-2-enoyl-CoA + FADH2 (R04751, EC 1.3.3.6, 1.3.8.1, 1.3.8.5, 1.3.8.7). Catalysed by acyl-CoA oxidase: 118503389, 118503390, 118508200, 118513835, Acox3; butyryl-CoA dehydrogenase: Arc42 (118506564), 118512481; acyl-CoA dehydrogenase: 118512759, 118516367; short-chain 2-methylacyl-CoA dehydrogenase: 118513443.
22. trans-Hex-2-enoyl-CoA <=> (S)-Hydroxyhexanoyl-CoA. (S)-Hydroxyhexanoyl-CoA <=> trans-Hex-2-enoyl-CoA + H2O (R04749, EC 4.2.1.17). Catalysed by enoyl-CoA hydratase: Echs1; enoyl-CoA hydratase / long-chain 3-hydroxyacyl-CoA dehydrogenase: Mtpalpha.
23. (S)-Hydroxyhexanoyl-CoA <=> 3-Oxohexanoyl-CoA. (S)-Hydroxyhexanoyl-CoA + NAD+ <=> 3-Oxohexanoyl-CoA + NADH + H+ (R04748, EC 1.1.1.211). Catalysed by enoyl-CoA hydratase / long-chain 3-hydroxyacyl-CoA dehydrogenase: Mtpalpha.
24. 3-Oxohexanoyl-CoA <=> Butanoyl-CoA + Acetyl-CoA. Acetyl-CoA + Butanoyl-CoA <=> CoA + 3-Oxohexanoyl-CoA (R01177, EC 2.3.1.16, 2.3.1.9). Catalysed by acetyl-CoA C-acetyltransferase: Acat1 (118504188), Acat2 (118507621); acetyl-CoA acyltransferase 2: yip2; acetyl-CoA acyltransferase: Mtpbeta.
25. Butanoyl-CoA <=> Crotonoyl-CoA. Butanoyl-CoA + FAD <=> FADH2 + Crotonoyl-CoA (R01175, EC 1.3.3.6, 1.3.8.1, 1.3.8.7). Catalysed by acyl-CoA oxidase: 118503389, 118503390, 118508200, 118513835, Acox3; butyryl-CoA dehydrogenase: Arc42, 118512481; acyl-CoA dehydrogenase: 118512759, 118516367; short-chain 2-methylacyl-CoA dehydrogenase: 118513443.
26. Crotonoyl-CoA <=> (S)-3-Hydroxybutanoyl-CoA. (S)-3-Hydroxybutanoyl-CoA <=> Crotonoyl-CoA + H2O (R03026, EC 4.2.1.17). Catalysed by enoyl-CoA hydratase: Echs1; enoyl-CoA hydratase / long-chain 3-hydroxyacyl-CoA dehydrogenase: Mtpalpha.
27. (S)-3-Hydroxybutanoyl-CoA <=> Acetoacetyl-CoA. Reaction R01975. No gene is listed for this step.
28. Acetoacetyl-CoA <=> Acetyl-CoA. 2 Acetyl-CoA <=> CoA + Acetoacetyl-CoA (R00238, EC 2.3.1.16, 2.3.1.9). Catalysed by acetyl-CoA C-acetyltransferase: Acat1, Acat2; acetyl-CoA acyltransferase 2: yip2; acetyl-CoA acyltransferase: Mtpbeta.

## Reaction sequence 3
1. Acyl-CoA + Acetyl-CoA => 3-Oxoacyl-CoA. Acyl-CoA + Acetyl-CoA <=> CoA + 3-Oxoacyl-CoA (R00391, EC 2.3.1.16). Catalysed by acetyl-CoA acyltransferase 2: yip2; acetyl-CoA acyltransferase: Mtpbeta.
2. 3-Oxoacyl-CoA => (3S)-3-Hydroxyacyl-CoA. (3S)-3-Hydroxyacyl-CoA + NAD+ <=> 3-Oxoacyl-CoA + NADH + H+ (R01778, EC 1.1.1.211). Catalysed by enoyl-CoA hydratase / long-chain 3-hydroxyacyl-CoA dehydrogenase: Mtpalpha.
3. (3S)-3-Hydroxyacyl-CoA => trans-2,3-Dehydroacyl-CoA. (3S)-3-Hydroxyacyl-CoA <=> trans-2,3-Dehydroacyl-CoA + H2O (R02685, EC 4.2.1.17). Catalysed by enoyl-CoA hydratase: Echs1; enoyl-CoA hydratase / long-chain 3-hydroxyacyl-CoA dehydrogenase: Mtpalpha.
4. trans-2,3-Dehydroacyl-CoA => Acyl-CoA. Acyl-CoA + NADP+ <=> trans-2,3-Dehydroacyl-CoA + NADPH + H+ (R07162, EC 1.3.1.38). Catalysed by mitochondrial enoyl-[acyl-carrier protein] reductase / trans-2-enoyl-CoA reductase: 118507408.
5. From the substrate of step 1: Butanoyl-CoA + Acetyl-CoA <=> 3-Oxohexanoyl-CoA. Reaction R01177 (Acat1, Acat2, yip2, Mtpbeta), as in step 24 of reaction sequence 2.
6. 3-Oxohexanoyl-CoA <=> (S)-Hydroxyhexanoyl-CoA. Reaction R04748 (Mtpalpha), as in step 23 of reaction sequence 2.
7. (S)-Hydroxyhexanoyl-CoA <=> trans-Hex-2-enoyl-CoA. Reaction R04749 (Echs1, Mtpalpha), as in step 22 of reaction sequence 2.
8. trans-Hex-2-enoyl-CoA => Hexanoyl-CoA. trans-Hex-2-enoyl-CoA + NADPH + H+ <=> Hexanoyl-CoA + NADP+ (R06985, EC 1.3.1.38). Catalysed by mitochondrial enoyl-[acyl-carrier protein] reductase / trans-2-enoyl-CoA reductase: 118507408.
9. Hexanoyl-CoA + Acetyl-CoA <=> 3-Oxooctanoyl-CoA. Reaction R04747 (yip2, Mtpbeta), as in step 20 of reaction sequence 2.
10. 3-Oxooctanoyl-CoA <=> (S)-3-Hydroxyoctanoyl-CoA. Reaction R04745 (Mtpalpha), as in step 19 of reaction sequence 2.
11. (S)-3-Hydroxyoctanoyl-CoA <=> trans-Oct-2-enoyl-CoA. Reaction R04746 (Echs1, Mtpalpha), as in step 18 of reaction sequence 2.
12. trans-Oct-2-enoyl-CoA => Octanoyl-CoA. Octanoyl-CoA + NADP+ <=> trans-Oct-2-enoyl-CoA + NADPH + H+ (R03776, EC 1.3.1.38). Catalysed by mitochondrial enoyl-[acyl-carrier protein] reductase / trans-2-enoyl-CoA reductase: 118507408.
13. Octanoyl-CoA + Acetyl-CoA <=> 3-Oxodecanoyl-CoA. Reaction R03778 (yip2, Mtpbeta), as in step 16 of reaction sequence 2.
14. 3-Oxodecanoyl-CoA <=> (S)-Hydroxydecanoyl-CoA. Reaction R04743 (Mtpalpha), as in step 15 of reaction sequence 2.
15. (S)-Hydroxydecanoyl-CoA <=> trans-Dec-2-enoyl-CoA. Reaction R04744 (Echs1, Mtpalpha), as in step 14 of reaction sequence 2.
16. trans-Dec-2-enoyl-CoA => Decanoyl-CoA. Decanoyl-CoA + NADP+ <=> trans-Dec-2-enoyl-CoA + NADPH + H+ (R04753, EC 1.3.1.38). Catalysed by mitochondrial enoyl-[acyl-carrier protein] reductase / trans-2-enoyl-CoA reductase: 118507408.
17. Decanoyl-CoA + Acetyl-CoA <=> 3-Oxododecanoyl-CoA. Reaction R04742 (yip2, Mtpbeta), as in step 12 of reaction sequence 2.
18. 3-Oxododecanoyl-CoA <=> (S)-3-Hydroxydodecanoyl-CoA. Reaction R04741 (Mtpalpha), as in step 11 of reaction sequence 2.
19. (S)-3-Hydroxydodecanoyl-CoA <=> 2-trans-Dodecenoyl-CoA. Reaction R04170 (Echs1, Mtpalpha), as in step 10 of reaction sequence 2.
20. 2-trans-Dodecenoyl-CoA => Lauroyl-CoA. Lauroyl-CoA + NADP+ <=> 2-trans-Dodecenoyl-CoA + NADPH + H+ (R03856, EC 1.3.1.38). Catalysed by mitochondrial enoyl-[acyl-carrier protein] reductase / trans-2-enoyl-CoA reductase: 118507408.
21. Lauroyl-CoA + Acetyl-CoA <=> 3-Oxotetradecanoyl-CoA. Reaction R03858 (yip2, Mtpbeta), as in step 8 of reaction sequence 2.
22. 3-Oxotetradecanoyl-CoA <=> (S)-3-Hydroxytetradecanoyl-CoA. Reaction R04739 (Mtpalpha), as in step 7 of reaction sequence 2.
23. (S)-3-Hydroxytetradecanoyl-CoA <=> trans-Tetradec-2-enoyl-CoA. Reaction R04740 (Echs1, Mtpalpha), as in step 6 of reaction sequence 2.
24. trans-Tetradec-2-enoyl-CoA => Tetradecanoyl-CoA. Tetradecanoyl-CoA + NADP+ <=> trans-Tetradec-2-enoyl-CoA + NADPH + H+ (R03989, EC 1.3.1.38). Catalysed by mitochondrial enoyl-[acyl-carrier protein] reductase / trans-2-enoyl-CoA reductase: 118507408.
25. Tetradecanoyl-CoA + Acetyl-CoA <=> 3-Oxopalmitoyl-CoA. Reaction R03991 (yip2, Mtpbeta), as in step 4 of reaction sequence 2.
26. 3-Oxopalmitoyl-CoA <=> (S)-3-Hydroxyhexadecanoyl-CoA. Reaction R04737 (Mtpalpha), as in step 3 of reaction sequence 2.
27. (S)-3-Hydroxyhexadecanoyl-CoA <=> trans-Hexadec-2-enoyl-CoA. Reaction R04738 (Echs1, Mtpalpha), as in step 2 of reaction sequence 2.
28. trans-Hexadec-2-enoyl-CoA => Palmitoyl-CoA. Palmitoyl-CoA + NADP+ <=> trans-Hexadec-2-enoyl-CoA + NADPH + H+ (R01278, EC 1.3.1.38). Catalysed by mitochondrial enoyl-[acyl-carrier protein] reductase / trans-2-enoyl-CoA reductase: 118507408.

## Reaction sequence 4
1. (6Z,9Z,12Z,15Z,18Z,21Z)-Tetracosahexaenoyl-CoA => (2E,6Z,9Z,12Z,15Z,18Z,21Z)-Tetracosaheptaenoyl-CoA. (6Z,9Z,12Z,15Z,18Z,21Z)-Tetracosahexaenoyl-CoA + Oxygen <=> (2E,6Z,9Z,12Z,15Z,18Z,21Z)-Tetracosaheptaenoyl-CoA + Hydrogen peroxide (R07934, EC 1.3.3.6). Catalysed by acyl-CoA oxidase: 118503389, 118503390, 118508200, 118513835, Acox3.
2. (2E,6Z,9Z,12Z,15Z,18Z,21Z)-Tetracosaheptaenoyl-CoA => (3R,6Z,9Z,12Z,15Z,18Z,21Z)-3-Hydroxytetracosahexaenoyl-CoA. (3R,6Z,9Z,12Z,15Z,18Z,21Z)-3-Hydroxytetracosahexaenoyl-CoA <=> (2E,6Z,9Z,12Z,15Z,18Z,21Z)-Tetracosaheptaenoyl-CoA + H2O (R07935, EC 4.2.1.119). Catalysed by (3R)-3-hydroxyacyl-CoA dehydrogenase / 3a,7a,12a-trihydroxy-5b-cholest-24-enoyl-CoA hydratase / enoyl-CoA hydratase 2: 118512713.
3. (3R,6Z,9Z,12Z,15Z,18Z,21Z)-3-Hydroxytetracosahexaenoyl-CoA => (6Z,9Z,12Z,15Z,18Z,21Z)-3-Oxotetracosahexaenoyl-CoA. (3R,6Z,9Z,12Z,15Z,18Z,21Z)-3-Hydroxytetracosahexaenoyl-CoA + NAD+ <=> (6Z,9Z,12Z,15Z,18Z,21Z)-3-Oxotetracosahexaenoyl-CoA + NADH + H+ (R07936, EC 1.1.1.-). Catalysed by (3R)-3-hydroxyacyl-CoA dehydrogenase / 3a,7a,12a-trihydroxy-5b-cholest-24-enoyl-CoA hydratase / enoyl-CoA hydratase 2: 118512713.
4. (6Z,9Z,12Z,15Z,18Z,21Z)-3-Oxotetracosahexaenoyl-CoA => (4Z,7Z,10Z,13Z,16Z,19Z)-Docosahexaenoyl-CoA. (4Z,7Z,10Z,13Z,16Z,19Z)-Docosahexaenoyl-CoA + Acetyl-CoA <=> CoA + (6Z,9Z,12Z,15Z,18Z,21Z)-3-Oxotetracosahexaenoyl-CoA (R07937, EC 2.3.1.176). Catalysed by sterol carrier protein 2: ScpX (118514080).
5. New starting compound: (6Z,9Z,12Z,15Z,18Z)-Tetracosapentaenoyl-CoA => (2E,6Z,9Z,12Z,15Z,18Z)-Tetracosahexaenoyl-CoA. (6Z,9Z,12Z,15Z,18Z)-Tetracosapentaenoyl-CoA + Oxygen <=> (2E,6Z,9Z,12Z,15Z,18Z)-Tetracosahexaenoyl-CoA + Hydrogen peroxide (R07950, EC 1.3.3.6). Catalysed by acyl-CoA oxidase: 118503389, 118503390, 118508200, 118513835, Acox3.
6. (2E,6Z,9Z,12Z,15Z,18Z)-Tetracosahexaenoyl-CoA => (3R,6Z,9Z,12Z,15Z,18Z)-3-Hydroxytetracosapentaenoyl-CoA. (3R,6Z,9Z,12Z,15Z,18Z)-3-Hydroxytetracosapentaenoyl-CoA <=> (2E,6Z,9Z,12Z,15Z,18Z)-Tetracosahexaenoyl-CoA + H2O (R07951, EC 4.2.1.119). Catalysed by (3R)-3-hydroxyacyl-CoA dehydrogenase / 3a,7a,12a-trihydroxy-5b-cholest-24-enoyl-CoA hydratase / enoyl-CoA hydratase 2: 118512713.
7. (3R,6Z,9Z,12Z,15Z,18Z)-3-Hydroxytetracosapentaenoyl-CoA => (6Z,9Z,12Z,15Z,18Z)-3-Oxotetracosapentaenoyl-CoA. (3R,6Z,9Z,12Z,15Z,18Z)-3-Hydroxytetracosapentaenoyl-CoA + NAD+ <=> (6Z,9Z,12Z,15Z,18Z)-3-Oxotetracosapentaenoyl-CoA + NADH + H+ (R07952, EC 1.1.1.-). Catalysed by (3R)-3-hydroxyacyl-CoA dehydrogenase / 3a,7a,12a-trihydroxy-5b-cholest-24-enoyl-CoA hydratase / enoyl-CoA hydratase 2: 118512713.
8. (6Z,9Z,12Z,15Z,18Z)-3-Oxotetracosapentaenoyl-CoA => (4Z,7Z,10Z,13Z,16Z)-Docosapentaenoyl-CoA. (4Z,7Z,10Z,13Z,16Z)-Docosapentaenoyl-CoA + Acetyl-CoA <=> CoA + (6Z,9Z,12Z,15Z,18Z)-3-Oxotetracosapentaenoyl-CoA (R07953, EC 2.3.1.176). Catalysed by sterol carrier protein 2: ScpX.

## Reaction sequence 5
1. Acetyl-CoA => Malonyl-CoA. ATP + Acetyl-CoA + HCO3- <=> ADP + Orthophosphate + Malonyl-CoA (R00742, EC 6.4.1.2). Catalysed by acetyl-CoA carboxylase / biotin carboxylase 1: ACC (118509875).
2. Malonyl-CoA => Malonyl-[acyl-carrier protein]. Malonyl-CoA + Acyl-carrier protein <=> CoA + Malonyl-[acyl-carrier protein] (R01626, EC 2.3.1.39, 2.3.1.85). Catalysed by [acyl-carrier-protein] S-malonyltransferase: 118512775, 118516361, 118516697; fatty acid synthase, animal type: FASN3, FASN1, 118514284, 118514285.
3. From the substrate of step 1: Acetyl-CoA => Acetyl-[acyl-carrier protein]. Acetyl-CoA + Acyl-carrier protein <=> CoA + Acetyl-[acyl-carrier protein] (R01624, EC 2.3.1.85). Catalysed by fatty acid synthase, animal type: FASN3, FASN1, 118514284, 118514285.
4. Acetyl-[acyl-carrier protein] + Malonyl-[acyl-carrier protein] => Acetoacetyl-[acp]. Reaction R04355 (FASN3, FASN1, 118514284, 118514285, 118503254), as in step 1 of reaction sequence 1.

## Further reactions
  Hexadecanoic acid => Palmitoyl-CoA. ATP + Hexadecanoic acid + CoA <=> AMP + Palmitoyl-CoA + Diphosphate (R01280, EC 6.2.1.3). Catalysed by long-chain-fatty-acid---CoA ligase: Acsl (118507060), 118507454; long-chain-fatty-acid---CoA ligase: bgm (118512484).
  Hexadecanoyl-[acp] => Hexadecanoic acid. Hexadecanoyl-[acp] + H2O <=> Acyl-carrier protein + Hexadecanoic acid (R01706, EC 2.3.1.85). Catalysed by fatty acid synthase, animal type: FASN3, FASN1, 118514284, 118514285.
  Hexadecanoyl-[acp] => 3-Oxostearoyl-[acp]. Hexadecanoyl-[acp] + Malonyl-[acyl-carrier protein] <=> 3-Oxostearoyl-[acp] + Acyl-carrier protein + CO2 (R07762, EC 2.3.1.179, 2.3.1.199). Catalysed by 3-oxoacyl-[acyl-carrier-protein] synthase II: 118503254; elongation of very long chain fatty acids protein 6: Baldspot (118509824).
  Palmitoyl-CoA => Hexadecanoic acid. Palmitoyl-CoA + H2O <=> CoA + Hexadecanoic acid (R01274, EC 3.1.2.22). Catalysed by palmitoyl-protein thioesterase: Ppt1 (118507964), Ppt2 (118512662).
  Palmitoyl-CoA => 3-Oxostearoyl-CoA. Malonyl-CoA + Palmitoyl-CoA <=> 3-Oxostearoyl-CoA + CoA + CO2 (R07758, EC 2.3.1.199). Catalysed by elongation of very long chain fatty acids protein 6: Baldspot.
  3-Oxostearoyl-CoA => 3-Hydroxyoctadecanoyl-CoA. 3-Oxostearoyl-CoA + NADPH + H+ <=> 3-Hydroxyoctadecanoyl-CoA + NADP+ (R07759, EC 1.1.1.330). Catalysed by 17beta-estradiol 17-dehydrogenase / very-long-chain 3-oxoacyl-CoA reductase: spidey (118506151).
  3-Hydroxyoctadecanoyl-CoA => (2E)-Octadecenoyl-CoA. 3-Hydroxyoctadecanoyl-CoA <=> (2E)-Octadecenoyl-CoA + H2O (R07760, EC 4.2.1.134). Catalysed by very-long-chain (3R)-3-hydroxyacyl-CoA dehydratase: 118502603, Hacd1 (118502604).
  (2E)-Octadecenoyl-CoA => Stearoyl-CoA. (2E)-Octadecenoyl-CoA + NADPH + H+ <=> Stearoyl-CoA + NADP+ (R07761, EC 1.3.1.93). Catalysed by very-long-chain enoyl-CoA reductase: Sc2 (118505333).
  Links Stearoyl-CoA and Oleoyl-CoA. Stearoyl-CoA + 2 Ferrocytochrome b5 + Oxygen + 2 H+ <=> Oleoyl-CoA + 2 Ferricytochrome b5 + 2 H2O (R02222, EC 1.14.19.1). Catalysed by stearoyl-CoA desaturase (Delta-9 desaturase): 118505116, 118506795, 118506814, 118506815, 118506832, 118506833, 118507486.
  L-Palmitoylcarnitine => Palmitoyl-CoA. Palmitoyl-CoA + L-Carnitine <=> CoA + L-Palmitoylcarnitine (R01923, EC 2.3.1.21). Catalysed by carnitine O-palmitoyltransferase 1, liver isoform: whd (118511089); carnitine O-palmitoyltransferase 2: CPT2 (118509846).
  Malonate => Malonyl-CoA. ATP + Malonate + CoA <=> AMP + Diphosphate + Malonyl-CoA (R12300, EC 6.2.1.76, 6.2.1.-). Catalysed by malonyl-CoA/methylmalonyl-CoA synthetase: Acsf3 (118503962).

## Other genes on the map
  118503305: elongation of very long chain fatty acids protein 4-like isoform X1 [K10249; EC 2.3.1.199]
  118503112: elongation of very long chain fatty acids protein [K10250; EC 2.3.1.199]
  118503122: elongation of very long chain fatty acids protein AAEL008004 isoform X1 [K10250; EC 2.3.1.199]
  Elovl7 (118504696): elongation of very long chain fatty acids protein isoform X1 [K10250; EC 2.3.1.199]
  118507914: elongation of very long chain fatty acids protein-like [K10250; EC 2.3.1.199]
  118517210: elongation of very long chain fatty acids protein-like [K10250; EC 2.3.1.199]
  118511631: estradiol 17-beta-dehydrogenase 8 [K13370; EC 1.1.1.62, 1.1.1.239]

The pathway described above: Fatty acid metabolism - Anopheles stephensi (Asian malaria mosquito)
KEGG pathway aste01212
Class: Pathway map

## Modules complete in this genome
  beta-Oxidation, acyl-CoA synthesis (M00086)
  Fatty acid elongation in endoplasmic reticulum (M00415)
  Fatty acid biosynthesis, initiation (M00082)
  Fatty acid biosynthesis, elongation (M00083)
  Fatty acid elongation in mitochondria (M00085)
  beta-Oxidation (M00087)
  beta-Oxidation, peroxisome, VLCFA (M00861)
